A KEGG organism pathway
Organism: Pseudoalteromonas sp. A25 (Prokaryotes > Bacteria > other Gammaproteobacteria > Pseudoalteromonas)
The steps and any description are KEGG's general ones. This genome's genes are matched to them by orthology.

## Reaction sequence 1 (genes listed for only part of it)
1) Tetrahydrofolate <=> 5,10-Methylenetetrahydrofolate. 5,10-Methylenetetrahydrofolate + Glycine + H2O <=> Tetrahydrofolate + L-Serine (R00945, EC 2.1.2.1). Catalysed by glycine hydroxymethyltransferase: glyA (PA25_24260).
2) 5,10-Methylenetetrahydrofolate <=> 5,10-Methenyltetrahydrofolate. 5,10-Methylenetetrahydrofolate + NADP+ <=> 5,10-Methenyltetrahydrofolate + NADPH (R01220, EC 1.5.1.5). Catalysed by methylenetetrahydrofolate dehydrogenase (NADP+) / methenyltetrahydrofolate cyclohydrolase: folD (PA25_10060).
3) 5,10-Methenyltetrahydrofolate <=> 10-Formyltetrahydrofolate. 5,10-Methenyltetrahydrofolate + H2O <=> 10-Formyltetrahydrofolate + H+ (R01655, EC 3.5.4.9). Catalysed by methylenetetrahydrofolate dehydrogenase (NADP+) / methenyltetrahydrofolate cyclohydrolase: folD.
4) 10-Formyltetrahydrofolate <=> Tetrahydrofolate. Reaction R00943. No gene is listed for this step.

## Further reactions
* 5-Methyltetrahydrofolate <=> Tetrahydrofolate. 5-Methyltetrahydrofolate + L-Homocysteine <=> Tetrahydrofolate + L-Methionine (R00946, EC 2.1.1.13). Catalysed by 5-methyltetrahydrofolate--homocysteine methyltransferase: PA25_13150, PA25_13140.
* Tetrahydrofolate <=> 5,10-Methylenetetrahydrofolate. [Protein]-S8-aminomethyldihydrolipoyllysine + Tetrahydrofolate <=> Dihydrolipoylprotein + 5,10-Methylenetetrahydrofolate + Ammonia (R04125, EC 2.1.2.10). Catalysed by glycine cleavage system T protein (aminomethyltransferase): gcvT (PA25_25630).
* 5,10-Methylenetetrahydrofolate <=> Dihydrofolate. dUMP + 5,10-Methylenetetrahydrofolate <=> Dihydrofolate + dTMP (R02101, EC 2.1.1.45). Catalysed by thymidylate synthase: thyA (PA25_10300).
* Dihydrofolate <=> Tetrahydrofolate. Tetrahydrofolate + NAD+ <=> Dihydrofolate + NADH + H+ (R00936, EC 1.5.1.3). Catalysed by dihydrofolate reductase: folA (PA25_25710); dihydromonapterin reductase / dihydrofolate reductase: PA25_00530.
* Dihydrofolate <=> Tetrahydrofolate. Tetrahydrofolate + NADP+ <=> Dihydrofolate + NADPH + H+ (R00939, EC 1.5.1.3). Catalysed by dihydrofolate reductase: folA; dihydromonapterin reductase / dihydrofolate reductase: PA25_00530.
* 5,10-Methenyltetrahydrofolate => Folinic acid. Folinic acid <=> 5,10-Methenyltetrahydrofolate + H2O (R02300, EC 2.1.2.10). Catalysed by glycine cleavage system T protein (aminomethyltransferase): gcvT.
* 5,10-Methenyltetrahydrofolate => Tetrahydrofolate. 5'-Phosphoribosylglycinamide + 5,10-Methenyltetrahydrofolate + H2O <=> 5'-Phosphoribosyl-N-formylglycinamide + Tetrahydrofolate (R04326, EC 2.1.2.2). Catalysed by phosphoribosylglycinamide formyltransferase 1: purN (PA25_19860).
* 10-Formyltetrahydrofolate => Tetrahydrofolate. 10-Formyltetrahydrofolate + H2O <=> Formate + Tetrahydrofolate (R00944, EC 3.5.1.10). Catalysed by formyltetrahydrofolate deformylase: purU (PA25_27340).
* 10-Formyltetrahydrofolate => Tetrahydrofolate. L-Methionyl-tRNA + 10-Formyltetrahydrofolate <=> Tetrahydrofolate + N-Formylmethionyl-tRNA (R03940, EC 2.1.2.9). Catalysed by methionyl-tRNA formyltransferase: fmt (PA25_00180), PA25_07390.
* 10-Formyltetrahydrofolate <=> Tetrahydrofolate. 10-Formyltetrahydrofolate + 5'-Phosphoribosylglycinamide <=> Tetrahydrofolate + 5'-Phosphoribosyl-N-formylglycinamide (R04325, EC 2.1.2.2). Catalysed by phosphoribosylglycinamide formyltransferase 1: purN.
* 10-Formyltetrahydrofolate <=> Tetrahydrofolate. 10-Formyltetrahydrofolate + 1-(5'-Phosphoribosyl)-5-amino-4-imidazolecarboxamide <=> Tetrahydrofolate + 1-(5'-Phosphoribosyl)-5-formamido-4-imidazolecarboxamide (R04560, EC 2.1.2.3). Catalysed by phosphoribosylaminoimidazolecarboxamide formyltransferase / IMP cyclohydrolase: purH (PA25_26800).
* Folate => Tetrahydrofolate. Tetrahydrofolate + 2 NAD+ <=> Folate + 2 NADH + 2 H+ (R00937, EC 1.5.1.3). Catalysed by dihydrofolate reductase: folA.
* Folate => Tetrahydrofolate. Tetrahydrofolate + 2 NADP+ <=> Folate + 2 NADPH + 2 H+ (R00940, EC 1.5.1.3). Catalysed by dihydrofolate reductase: folA.
* Folate <=> Dihydrofolate. Dihydrofolate + NAD+ <=> Folate + NADH + H+ (R02235, EC 1.5.1.3). Catalysed by dihydrofolate reductase: folA.
* Folate <=> Dihydrofolate. Dihydrofolate + NADP+ <=> Folate + NADPH + H+ (R02236, EC 1.5.1.3). Catalysed by dihydrofolate reductase: folA.

Name of this pathway: One carbon pool by folate - Pseudoalteromonas sp. A25
KEGG pathway psaz00670
Class: Metabolism > Metabolism of cofactors and vitamins

## Modules complete in this genome
* Tetrahydrofolate biosynthesis, GTP => THF (M00126)
* Betaine biosynthesis, choline => betaine (M00555)
* Glycine cleavage system (M00621)
